Glyoxylate and dicarboxylate metabolism in an organism or community that the file does not name
Subsystem of SRR9219824.asm1 (Gibbons-Lab/2021_microbiome_course_data), a genome-scale metabolic model of an organism or community that the file does not name. It holds 4 reactions and 3 genes.
The model file names no subsystems; reactions are grouped by the subsystem or pathway that their identifiers have in BiGG, VMH, KEGG or MetaCyc, so a group may be only a fragment of its pathway.

1. 2-dehydro-3-deoxy-phosphogluconate aldolase (DDPGA), EC 4.1.3.16, 4.1.3.42
   4 Hydroxy 2 oxoglutarate <=> Glyoxylate + Pyruvate  (cytosol)

2. Glyoxylate oxidase (GLXO1)
   Glyoxylate + H2O + Nicotinamide adenine dinucleotide => 2 H+ + Nicotinamide adenine dinucleotide - reduced + Oxalate  (cytosol)
   Genes: k141_26_145

3. Serine-glyoxilate aminotransferase (SPT_syn), EC 2.6.1.45
   Glyoxylate + L-Serine <=> Glycine + Hydroxypyruvate  (cytosol)

4. (3R)-3-Hydroxybutanoyl-CoA hydro-lyase (HBCHLR), EC 4.2.1.55
   (R)-3-Hydroxybutyryl-CoA <=> Crotonoyl-CoA + H2O  (cytosol)
   Genes: k141_43_278 or k141_43_279

Genes: k141_26_145, k141_43_278, k141_43_279